Pathway: Biotin metabolism - Methanosphaera sp. BMS
KEGG pathway metb00780
Organism: Methanosphaera sp. BMS (Prokaryotes > Archaea > Methanobacteriota > Methanosphaera)
Derived from the reference map by orthology, which does not show that the pathway is active here.
Only part of this genome's gene assignments is listed here.
Class: Metabolism > Metabolism of cofactors and vitamins

[Reactions]
- 3-Ketoglutaryl-[acp] methyl ester => 3-Hydroxyglutaryl-[acp] methyl ester. 3-Ketoglutaryl-[acp] methyl ester + NADPH + H+ <=> 3-Hydroxyglutaryl-[acp] methyl ester + NADP+ (R10116, EC 1.1.1.100). Catalysed by 3-oxoacyl-[acyl-carrier protein] reductase: AW729_02455.
- 3-Ketopimeloyl-[acp] methyl ester => 3-Hydroxypimeloyl-[acp] methyl ester. 3-Ketopimeloyl-[acp] methyl ester + NADPH + H+ <=> 3-Hydroxypimeloyl-[acp] methyl ester + NADP+ (R10120, EC 1.1.1.100). Catalysed by 3-oxoacyl-[acyl-carrier protein] reductase: AW729_02455.
- Dethiobiotin => Biotin. Dethiobiotin + Sulfur donor + 2 S-Adenosyl-L-methionine + 2 e- + 2 H+ <=> Biotin + 2 L-Methionine + 2 5'-Deoxyadenosine (R01078, EC 2.8.1.6). Catalysed by biotin synthase: AW729_02540.
- Biotin => Biotinyl-5'-AMP. ATP + Biotin <=> Diphosphate + Biotinyl-5'-AMP (R01074, EC 6.3.4.15). Catalysed by BirA family transcriptional regulator, biotin operon repressor / biotin---[acetyl-CoA-carboxylase] ligase: AW729_02770.
- Biotinyl-5'-AMP => Holo-[carboxylase]. Biotinyl-5'-AMP + Apo-[carboxylase] <=> AMP + Holo-[carboxylase] (R05145, EC 6.3.4.15). Catalysed by BirA family transcriptional regulator, biotin operon repressor / biotin---[acetyl-CoA-carboxylase] ligase: AW729_02770.
